# Base excision repair - Francisella philomiragia GA01-2801
KEGG pathway fpj03410
Organism: Francisella philomiragia GA01-2801 (Prokaryotes > Bacteria > other Gammaproteobacteria > Francisella)
Derived from the reference map by orthology, which does not show that the pathway is active here.
Class: Genetic Information Processing > Replication and repair

Genes:
- nth (LA02_1684): endonuclease III [K10773; EC 3.2.2.-, 4.2.99.18]
- ung (LA02_807): uracil-DNA glycosylase [K03648; EC 3.2.2.27]
- mutM (LA02_1848): DNA-formamidopyrimidine glycosylase [K10563; EC 3.2.2.23, 4.2.99.18]
- LA02_1766: methyladenine glycosylase family protein [K01246; EC 3.2.2.20]
- xth (LA02_1471): exodeoxyribonuclease III [K01142; EC 3.1.11.2]
- polA (LA02_659): DNA polymerase I [K02335; EC 2.7.7.7]
- recJ (LA02_1880): single-stranded-DNA-specific exonuclease RecJ [K07462; EC 3.1.-.-]
- ligA (LA02_1009): DNA ligase, NAD-dependent [K01972; EC 6.5.1.2]
